One subsystem of Sphingomonas_sp_MAG_02_testmultiplegenomes (TheMEMOLab/SalmonMicrobialGenomeAtlas_SMGA), a genome-scale metabolic model of an organism or community that the file does not name: 3 reactions and 4 genes.

- Water + Melibiose => D-Galactose + D-glucose in the cytosol. a-galactosidase (melibiose) (EC 3.2.1.22), encoded by Sphingomonas_sp._MAG_02__testmultiplegenomes.RAST.CDS.268 or Sphingomonas_sp._MAG_02__testmultiplegenomes.RAST.CDS.629 or Sphingomonas_sp._MAG_02__testmultiplegenomes.RAST.CDS.3804 or Sphingomonas_sp._MAG_02__testmultiplegenomes.RAST.CDS.3286.
- Water + Stachyose <=> D-Galactose + Raffinose in the cytosol. a-galactosidase (stachyose), encoded by Sphingomonas_sp._MAG_02__testmultiplegenomes.RAST.CDS.3286 or Sphingomonas_sp._MAG_02__testmultiplegenomes.RAST.CDS.3804 or Sphingomonas_sp._MAG_02__testmultiplegenomes.RAST.CDS.629 or Sphingomonas_sp._MAG_02__testmultiplegenomes.RAST.CDS.268.
- Water + Raffinose => D-Galactose + Sucrose in the cytosol. Raffinose galactohydrolase (EC 3.2.1, 3.2.1.22), encoded by Sphingomonas_sp._MAG_02__testmultiplegenomes.RAST.CDS.3804 or Sphingomonas_sp._MAG_02__testmultiplegenomes.RAST.CDS.629 or Sphingomonas_sp._MAG_02__testmultiplegenomes.RAST.CDS.268 or Sphingomonas_sp._MAG_02__testmultiplegenomes.RAST.CDS.3286.

Subsystem: Plant polysaccharide degradation